iECH74115_1262 (pascalaldo/bigg_models_data), a genome-scale metabolic model of an organism or community that the file does not name: subsystems with one or two reactions

- H+ [periplasm] + Salmochelin-S4-Fe-III [extracellular space] → H+ [cytosol] + Salmochelin-S4-Fe-III [periplasm]. Salmochelin S4 Fe III transport via ton system extracellular, encoded by (ECH74115_0667 or ECH74115_3290) and (ECH74115_1739 and ECH74115_4316 and ECH74115_4317).
Subsystem: Transport Outer Membrane

- Urocanate + H2O → 4-Imidazolone-5-propanoate in the cytosol. urocanate hydratase, no gene assigned. Closed in the default model.
Subsystem: Histidine metabolism

- Uracil + 2 H+ + alpha-D-Ribose 5-phosphate → Pseudouridine 5-phosphate + H2O in the cytosol. Pseudouridylate synthase, encoded by ECH74115_3835.
Subsystem: Translation

- L-Glutamine + 2-Oxoglutarate + H+ + NADPH → NADP+ + 2 L-Glutamate in the cytosol. glutamate synthase NADPH (EC 1.4.1.13), encoded by ECH74115_4535 and ECH74115_4536.
Subsystem: Glutamate metabolism

- Urea + 2 H+ + H2O → CO2 + 2 Ammonium in the cytosol. urease (EC 3.5.1.5), encoded by ECH74115_1322 and ECH74115_1323 and ECH74115_1321.
Subsystem: Urea Cycle

- 2-Oxoglutarate + L-Tryptophan ⇌ Indolepyruvate + L-Glutamate in the cytosol. tryptophan transaminase (EC 2.6.1.27), encoded by ECH74115_5556.
Subsystem: Tryptophan metabolism

- CoA + 3-Oxoadipyl-CoA → Succinyl-CoA + Acetyl-CoA in the cytosol. 3-oxoadipyl-CoA thiolase (EC 2.3.1.16, 2.3.1.174), encoded by ECH74115_4113.
Subsystem: Benzoate degradation

- ATP + dAMP ⇌ ADP + dADP in the cytosol. adenylate kinase, encoded by ECH74115_0566.
Subsystem: purine metabolism

- Penicillin G [extracellular space] ⇌ Penicillin G [periplasm]. Penicillin transport via outer membrane porin, encoded by ECH74115_0286 or ECH74115_1090 or ECH74115_3353.
- 6 Aminopenicillanic acid [extracellular space] ⇌ 6 Aminopenicillanic acid [periplasm]. 6 aminopenicillanic acid transport via outer membrane porin, encoded by ECH74115_0286 or ECH74115_1090 or ECH74115_3353.
Subsystem: penicillin breakdown

- 1' Phosphoethanolamin lipidIVa + periplasmic lipid A binding protein → 1' Phosphoethanolamin lipidIVa in the periplasm. phosphoethanolamine lipid IVa transport via vector periplasm to extracellular, encoded by (ECH74115_4523 and ECH74115_5783 and ECH74115_5784) or (ECH74115_4523 and ECH74115_5783 and ECH74115_5784 and ECH74115_4521).
- 1' Phosphoethanolamin lipidIVa [periplasm] → periplasmic lipid A binding protein [periplasm] + 1' Phosphoethanolamin lipidIVa [extracellular space]. phosphoethanolamine lipid IVa transport via vector periplasm to extracellular, encoded by ECH74115_0060 and ECH74115_0730.
Subsystem: Lipopolysaccharide Biosynthesis Recycling

- Raffinose + H2O → D-Fructose + Melibiose in the periplasm. raffinose hydrolase (EC 3.2.1.26), encoded by ECH74115_3594.
Subsystem: Alternate Carbon source

- Phenylacetic acid [extracellular space] ⇌ Phenylacetic acid [periplasm]. Phenylacetic acid transport via outer membrane porin, encoded by ECH74115_0286 or ECH74115_1090 or ECH74115_3353.
Subsystem: Aromatic Acid Breakdown